A KEGG organism pathway
Organism: Clostridium felsineum DSM 7320 (Prokaryotes > Bacteria > Clostridia > Clostridium)
The steps and any description are KEGG's general ones. This genome's genes are matched to them by orthology.

Interactions and regulation (reference wiring, genes placed by orthology)
  Key: -> activation, -| inhibition, => induced expression, =| repressed expression, --- binding, -+- dissociation, ..> indirect effect, -/- lost interaction, ... state change.
  Orthophosphate is linked to the complex of pstB3 + pstA + pstC + pstS1 (relation type not given)
  L-Glutamine is linked to the complex of glnQ + mltF_1 (relation type not given)
  Lipopolysaccharide is linked to tagG (relation type not given)
  Alkanesulfonate is linked to the complex of btuD_1 + ssuC + ssuA (relation type not given)
  Sodium cation is linked to the complex of natA + natB (relation type not given)
  Bacitracin is linked to the complex of bcrA_6 + CROST_010050 [bcrB] (relation type not given)
  Spermidine/Putrescine is linked to the complex of potA_2/potA_3 + potB_1/potB_2 + potD_2/ydcV_1 + potD_1/potD_2 (relation type not given)
  Fe3+ is linked to the complex of potA_1 + CROST_004710 [afuB] + CROST_004720 [afuA] (relation type not given)
  Molybdate is linked to the complex of cysW + modA (relation type not given)
  L-Cystine is linked to the complex of tcyC + tcyB + tcyA (relation type not given)
  Lipoprotein is linked to the complex of lolD_1 + lolE (relation type not given)
  Bacitracin is linked to the complex of yxdL_2/yxdL_5 + bceB/yxdM_3 (relation type not given)
  S-Methyl-L-cysteine is linked to the complex of yxeO + yxeN + yxeM (relation type not given)
  Maltose/Maltodextrin is linked to msmX (relation type not given)
  Betaine/Choline/L-Proline is linked to the complex of opuCA + CROST_037060 [opuC] (relation type not given)
  Galactose oligosaccharide/Cyclomaltodextrin/Maltodextrin is linked to msmX (relation type not given)
  Melibiose/Raffinose/Isomaltotriose is linked to the complex of msmX + melC/araQ_1 + melD/ngcF + msmE/CROST_005180 [msmE] (relation type not given)
  Mannitol/D-Sorbitol is linked to msmX (relation type not given)
  D-Methionine is linked to the complex of metN + metP + CROST_015290 [metQ] (relation type not given)
  Sucrose/Maltose/alpha,alpha-Trehalose is linked to msmX (relation type not given)
  Aldotetraouronic acid is linked to the complex of araQ_3 + yteP + CROST_017670 [lplA]/CROST_031640 [lplA] (relation type not given)
  Oligopeptide is linked to the complex of oppF_1/oppF_2/oppF_3 + oppD_1/oppD_2/oppD_3 + oppC_1/oppC_2/oppC_3 + oppB_1/oppB_2/oppB_3 + oppA_1 group (oppA_1, oppA_2, oppA_3, oppA_4) (relation type not given)
  Cellobiose is linked to msmX (relation type not given)
  alpha-1,5-L-Arabinobiose/alpha-1,5-L-Arabinotriose/alpha-1,5-L-Arabinotetraose is linked to msmX (relation type not given)
  Chitobiose is linked to msmX (relation type not given)
  D-Glucose/D-Mannose is linked to msmX (relation type not given)
  Adenosine/Inosine/Uridine is linked to the complex of tmpC + CROST_011720 [nupC] + mglA + CROST_011710 [nupB] (relation type not given)
  Zinc cation is linked to the complex of znuC + znuB + znuA (relation type not given)
  Cobalt ion is linked to the complex of larQ/ecfT_1 + larMN/cbiM + larO/ecfA3 + CROST_019330 [cbiN] (relation type not given)
  Nickel is linked to the complex of larQ/ecfT_1 + larMN/cbiM + larO/ecfA3 (relation type not given)
  Biotin is linked to bioY2/CROST_039120 [bioY] (relation type not given)
  Biotin is linked to the complex of ecfT_2 + ecfA1 + bioY2/CROST_039120 [bioY] + ecfA2 (relation type not given)
  sn-Glycerol 3-phosphate is linked to the complex of araQ_2 + ugpA + ugpB (relation type not given)
  myo-Inositol is linked to purR_1 (relation type not given)

Genes
  ssuA (CROST_003040): Putative aliphatic sulfonates-binding protein [K15553]
  ssuC (CROST_003060): Putative aliphatic sulfonates transport permease protein SsuC [K15554]
  btuD_1 (CROST_003050): Vitamin B12 import ATP-binding protein BtuD [K15555; EC 7.6.2.14]
  modA (CROST_005650): Molybdate-binding protein ModA [K02020]
  cysW (CROST_005640): Sulfate transport system permease protein CysW [K02018]
  CROST_004720: hypothetical protein [K02012]
  CROST_004710: hypothetical protein [K02011]
  potA_1 (CROST_004730): Spermidine/putrescine import ATP-binding protein PotA [K02010; EC 7.2.2.7]
  potD_1 (CROST_013790): Spermidine/putrescine-binding periplasmic protein [K11069]
  potD_2 (CROST_028500): Spermidine/putrescine-binding periplasmic protein [K11069, K11070]
  ydcV_1 (CROST_013800): Inner membrane ABC transporter permease protein YdcV [K11070]
  potB_1 (CROST_013810): Spermidine/putrescine transport system permease protein PotB [K11071]
  potB_2 (CROST_028480): Spermidine/putrescine transport system permease protein PotB [K11071]
  potA_2 (CROST_013820): Spermidine/putrescine import ATP-binding protein PotA [K11072; EC 7.6.2.11]
  potA_3 (CROST_028490): Spermidine/putrescine import ATP-binding protein PotA [K11072; EC 7.6.2.11]
  CROST_037060: hypothetical protein [K05845]
  opuCA (CROST_037070): Glycine betaine/carnitine/choline transport ATP-binding protein OpuCA [K05847; EC 7.6.2.9]
  msmX (CROST_041220): Oligosaccharides import ATP-binding protein MsmX [K10112; EC 7.5.2.-]
  msmE (CROST_000860): Multiple sugar-binding protein [K10117]
  CROST_005180: hypothetical protein [K10117]
  melD (CROST_000850): Melibiose/raffinose/stachyose import permease protein MelD [K10118]
  ngcF (CROST_005190): Diacetylchitobiose uptake system permease protein NgcF [K10118]
  melC (CROST_000840): Melibiose/raffinose/stachyose import permease protein MelC [K10119]
  araQ_1 (CROST_005200): L-arabinose transport system permease protein AraQ [K10119]
  CROST_017670: hypothetical protein [K17318]
  CROST_031640: hypothetical protein [K17318]
  yteP (CROST_017740): putative multiple-sugar transport system permease YteP [K17319]
  araQ_3 (CROST_017750): L-arabinose transport system permease protein AraQ [K17320]
  tmpC (CROST_011690): Membrane lipoprotein TmpC [K07335]
  CROST_011710: hypothetical protein [K23535]
  CROST_011720: hypothetical protein [K23536]
  mglA (CROST_011700): Galactose/methyl galactoside import ATP-binding protein MglA [K23537]
  purR_1 (CROST_019160): HTH-type transcriptional repressor PurR [K17213]
  ugpB (CROST_007670): sn-glycerol-3-phosphate-binding periplasmic protein UgpB [K05813]
  ugpA (CROST_007650): sn-glycerol-3-phosphate transport system permease protein UgpA [K05814]
  araQ_2 (CROST_007660): L-arabinose transport system permease protein AraQ [K05815]
  pstS1 (CROST_022820): Phosphate-binding protein PstS 1 [K02040]
  pstC (CROST_022830): Phosphate transport system permease protein PstC [K02037]
  pstA (CROST_022840): Phosphate transport system permease protein PstA [K02038]
  pstB3 (CROST_022850): Phosphate import ATP-binding protein PstB 3 [K02036; EC 7.3.2.1]
  mltF_1 (CROST_003090): Membrane-bound lytic murein transglycosylase F [K10036, K10037]
  glnQ (CROST_003100): Glutamine transport ATP-binding protein GlnQ [K10038; EC 7.4.2.1]
  tcyA (CROST_042320): L-cystine-binding protein TcyA [K02424]
  tcyB (CROST_042330): L-cystine transport system permease protein TcyB [K10009]
  tcyC (CROST_042340): L-cystine import ATP-binding protein TcyC [K10010; EC 7.4.2.1]
  yxeM (CROST_014310): putative amino-acid-binding protein YxeM [K16961]
  yxeN (CROST_014290): putative amino-acid permease protein YxeN [K16962]
  yxeO (CROST_014300): putative amino-acid import ATP-binding protein YxeO [K16963]
  CROST_015290: Membrane lipoprotein TpN32 [K02073]
  metP (CROST_015280): Methionine import system permease protein MetP [K02072]
  metN (CROST_015270): Methionine import ATP-binding protein MetN [K02071]
  oppA_1 (CROST_000450): Oligopeptide-binding protein OppA [K15580]
  oppA_2 (CROST_000470): Oligopeptide-binding protein OppA [K15580]
  oppA_3 (CROST_000560): Oligopeptide-binding protein OppA [K15580]
  oppA_4 (CROST_034440): Oligopeptide-binding protein OppA [K15580]
  oppB_1 (CROST_000440): Oligopeptide transport system permease protein OppB [K15581]
  oppB_2 (CROST_000510): Oligopeptide transport system permease protein OppB [K15581]
  oppB_3 (CROST_000550): Oligopeptide transport system permease protein OppB [K15581]
  oppC_1 (CROST_000430): Oligopeptide transport system permease protein OppC [K15582]
  oppC_2 (CROST_000500): Oligopeptide transport system permease protein OppC [K15582]
  oppC_3 (CROST_000540): Oligopeptide transport system permease protein OppC [K15582]
  oppD_1 (CROST_000420): Oligopeptide transport ATP-binding protein OppD [K15583]
  oppD_2 (CROST_000490): Oligopeptide transport ATP-binding protein OppD [K15583]
  oppD_3 (CROST_000530): Oligopeptide transport ATP-binding protein OppD [K15583]
  oppF_1 (CROST_000410): Oligopeptide transport ATP-binding protein OppF [K10823]
  oppF_2 (CROST_000480): Oligopeptide transport ATP-binding protein OppF [K10823]
  oppF_3 (CROST_000520): Oligopeptide transport ATP-binding protein OppF [K10823]
  znuA (CROST_026510): High-affinity zinc uptake system binding-protein ZnuA [K09815]
  znuB (CROST_037390): High-affinity zinc uptake system membrane protein ZnuB [K09816]
  znuC (CROST_037380): High-affinity zinc uptake system ATP-binding protein ZnuC [K09817; EC 7.2.2.20]
  CROST_019330: hypothetical protein [K02009]
  larMN (CROST_013140): putative fused nickel transport protein LarMN [K02007]
  cbiM (CROST_019320): Cobalt transport protein CbiM [K02007]
  larQ (CROST_013150): Nickel permease LarQ [K02008]
  ecfT_1 (CROST_019340): Energy-coupling factor transporter transmembrane protein EcfT [K02008]
  larO (CROST_013160): Nickel import ATP-binding protein LarO [K02006]
  ecfA3 (CROST_019350): Energy-coupling factor transporter ATP-binding protein EcfA3 [K02006]
  CROST_039120: hypothetical protein [K03523]
  bioY2 (CROST_043790): Biotin transporter BioY2 [K03523]
  ecfT_2 (CROST_039630): Energy-coupling factor transporter transmembrane protein EcfT [K16785]
  ecfA1 (CROST_039650): Energy-coupling factor transporter ATP-binding protein EcfA1 [K16786; EC 7.-.-.-]
  ecfA2 (CROST_039640): Energy-coupling factor transporter ATP-binding protein EcfA2 [K16787; EC 7.-.-.-]
  CROST_012150: hypothetical protein [K11051]
  lnrL_5 (CROST_012140): Linearmycin resistance ATP-binding protein LnrL [K11050]
  tagG (CROST_029580): Teichoic acid translocation permease protein TagG [K09690]
  natB (CROST_044500): ABC transporter permease protein NatB [K09696]
  natA (CROST_044510): ABC transporter ATP-binding protein NatA [K09697; EC 7.2.2.4]
  CROST_010050: hypothetical protein [K19310]
  bcrA_6 (CROST_010040): Bacitracin transport ATP-binding protein BcrA [K19309]
  bceB (CROST_004970): Bacitracin export permease protein BceB [K11632]
  yxdM_3 (CROST_039580): ABC transporter permease protein YxdM [K11632]
  yxdL_2 (CROST_004960): ABC transporter ATP-binding protein YxdL [K11631]
  yxdL_5 (CROST_039590): ABC transporter ATP-binding protein YxdL [K11631]
  CROST_005690: hypothetical protein [K20460]
  CROST_005680: hypothetical protein [K20461]
  CROST_009260: hypothetical protein [K20461]
  CROST_009270: hypothetical protein [K20461]
  bcrA_4 (CROST_005700): Bacitracin transport ATP-binding protein BcrA [K20459]
  bcrA_5 (CROST_009250): Bacitracin transport ATP-binding protein BcrA [K20459]
  lolE (CROST_005310): Lipoprotein-releasing system transmembrane protein LolE [K09808]
  lolD_1 (CROST_005320): Lipoprotein-releasing system ATP-binding protein LolD [K09810; EC 7.6.2.-]
  ftsX_1 (CROST_008610): Cell division protein FtsX [K09811]
  ftsX_2 (CROST_023690): Cell division protein FtsX [K09811]
  ftsE (CROST_008600): Cell division ATP-binding protein FtsE [K09812]
  CROST_003330: hypothetical protein [K16919]
  CROST_003340: hypothetical protein [K16919]
  ytrB_1 (CROST_003320): ABC transporter ATP-binding protein YtrB [K16921]
  irtA (CROST_028040): Iron import ATP-binding/permease protein IrtA [K14698; EC 7.-.-.-]
  CROST_028030: putative ABC transporter ATP-binding protein [K14699; EC 7.-.-.-]
  yheI (CROST_035930): putative multidrug resistance ABC transporter ATP-binding/permease protein YheI [K18889]
  yheH (CROST_035940): putative multidrug resistance ABC transporter ATP-binding/permease protein YheH [K18890]
  CROST_027410: putative ABC transporter ATP-binding protein [K18887]
  CROST_030320: putative ABC transporter ATP-binding protein [K18887]
  msbA_1 (CROST_037900): Lipid
  CROST_041850: putative ABC transporter ATP-binding protein [K18887]
  CROST_043260: putative ABC transporter ATP-binding protein [K18887]
  CROST_027400: putative ABC transporter ATP-binding protein [K18888]
  CROST_030310: putative ABC transporter ATP-binding protein [K18888]
  CROST_041840: Fatty acid ABC transporter ATP-binding/permease protein [K18888]
  CROST_043270: putative ABC transporter ATP-binding protein [K18888]
  expZ (CROST_009920): Nucleotide-binding protein ExpZ [K18231]

Name of this pathway: ABC transporters - Clostridium felsineum DSM 7320
KEGG pathway crw02010
Class: Environmental Information Processing > Membrane transport
